A KEGG organism pathway
Organism: Shewanella sp. H8 (Prokaryotes > Bacteria > other Gammaproteobacteria > Shewanella)
Genes are placed on KEGG's reference pathway by orthology. The organism may not use every step.

[Genes]
mfd (ABIS04_11275): (GenBank) transcription-repair coupling factor [K03723; EC 5.6.2.4]
uvrA (ABIS04_17795): (GenBank) excinuclease ABC subunit UvrA [K03701]
uvrB (ABIS04_10335): (GenBank) excinuclease ABC subunit UvrB [K03702]
uvrC (ABIS04_06330): (GenBank) excinuclease ABC subunit UvrC [K03703]
uvrD (ABIS04_16695): (GenBank) DNA helicase II [K03657; EC 5.6.2.4]
polA (ABIS04_19150): (GenBank) DNA polymerase I [K02335; EC 2.7.7.7]
ligA (ABIS04_07080): (GenBank) NAD-dependent DNA ligase LigA [K01972; EC 6.5.1.2]

This pathway is Nucleotide excision repair - Shewanella sp. H8.
KEGG pathway sheh03420
Class: Genetic Information Processing > Replication and repair
